2-oxoisovalerate decarboxylation to isobutanoyl-CoA in Enterococcus faecalis
Subsystem of KB1 (AGStecher/OMM12-Resource), a genome-scale metabolic model of Enterococcus faecalis. It holds 21 reactions and 10 genes.

1. pyruvate:NAD+ 2-oxidoreductase (CoA-acetylating) (rxn00154_c0), EC 1.8.1.4, 1.6.4.3
   Pyruvate + NAD + CoA -> CO2 + NADH + Acetyl-CoA  (cytosol)
   Genes: (QQR12054_1 and (QQR12055_1 or QQR12272_1)) or QQR11797_1 or QQR12056_1 or QQR12057_1 or QQR12271_1 or QQR12274_1 or QQR13059_1

2. glycine synthase (rxn00908_c0), EC 1.8.1.4, 1.6.4.3
   NAD + Glycine + Tetrahydrofolate -> CO2 + NADH + NH3 + 5-10-Methylenetetrahydrofolate  (cytosol)
   Genes: QQR11797_1 or QQR12057_1 or QQR12274_1 or QQR13059_1

3. Dihydrolipoamide:NAD+ oxidoreductase (rxn01241_c0), EC 1.8.1.4, 1.6.4.3
   NAD + Dihydrolipoamide <-> H+ + NADH + Lipoamide  (cytosol)
   Genes: QQR11797_1 or QQR12057_1 or QQR12274_1 or QQR13059_1

4. 3-methyl-2-oxobutanoate:[dihydrolipoyllysine-residue (2-methylpropanoyl)transferase] lipoyllysine 2-oxidoreductase (decarboxylating, acceptor-2-methylpropanoylating) (rxn01244_c0), EC 1.2.4.4, 1.2.4.3
   H+ + 3-Methyl-2-oxobutanoate + Lipoamide -> CO2 + S-(2-Methylpropionyl)-dihydrolipoamide  (cytosol)
   Genes: (QQR12055_1 or QQR12272_1) and QQR12273_1

5. 2-methylpropanoyl-CoA:enzyme N6-(dihydrolipoyl)lysine S-(2-methylpropanoyl)transferase (rxn01925_c0), EC 2.3.1.168
   Isobutyryl-CoA + Dihydrolipoamide <-> CoA + S-(2-Methylpropionyl)-dihydrolipoamide  (cytosol)
   Genes: QQR12056_1

6. rxn07431 (rxn07431_c0), EC 1.2.4.4, 1.2.4.3
   Lipoamide + 2-Methyl-1-hydroxypropyl-TPP <-> TPP + S-(2-Methylpropionyl)-dihydrolipoamide  (cytosol)
   Genes: (QQR12055_1 or QQR12272_1) and QQR12273_1

7. rxn07430 (rxn07430_c0), EC 1.2.4.4, 1.2.4.3
   H+ + TPP + 3-Methyl-2-oxobutanoate -> CO2 + 2-Methyl-1-hydroxypropyl-TPP  (cytosol)
   Genes: (QQR12055_1 or QQR12272_1) and QQR12273_1

8. rxn07432 (rxn07432_c0), EC 1.2.4.4, 1.2.4.3
   H+ + TPP + 4MOP -> CO2 + 3-Methyl-1-hydroxybutyl-TPP  (cytosol)
   Genes: (QQR12055_1 or QQR12272_1) and QQR12273_1

9. rxn07433 (rxn07433_c0), EC 1.2.4.4, 1.2.4.3
   Lipoamide + 3-Methyl-1-hydroxybutyl-TPP <-> TPP + S-(3-Methylbutanoyl)-dihydrolipoamide-E  (cytosol)
   Genes: (QQR12055_1 or QQR12272_1) and QQR12273_1

10. rxn07434 (rxn07434_c0), EC 1.2.4.4, 1.2.4.3
   H+ + TPP + 3MOP -> CO2 + 2-Methyl-1-hydroxybutyl-TPP  (cytosol)
   Genes: (QQR12055_1 or QQR12272_1) and QQR12273_1

11. rxn07435 (rxn07435_c0), EC 1.2.4.4, 1.2.4.3
   Lipoamide + 2-Methyl-1-hydroxybutyl-TPP <-> TPP + S-(2-Methylbutanoyl)-dihydrolipoamide-E  (cytosol)
   Genes: (QQR12055_1 or QQR12272_1) and QQR12273_1

12. (S)-2-methylbutanoyl-CoA:enzyme N6-(dihydrolipoyl)lysine S-(2-methylbutanoyl)transferase (rxn06335_c0), EC 2.3.1.168
   Dihydrolipoamide + 2-Methylbutyryl-CoA <-> CoA + S-(2-Methylbutanoyl)-dihydrolipoamide-E  (cytosol)
   Genes: QQR12056_1

13. 3-methylbutanoyl-CoA:enzyme N6-(dihydrolipoyl)lysine S-(3-methylbutanoyl)transferase (rxn06586_c0), EC 2.3.1.168
   Isovaleryl-CoA + Dihydrolipoamide <-> CoA + S-(3-Methylbutanoyl)-dihydrolipoamide-E  (cytosol)
   Genes: QQR12056_1

14. 4-methyl-2-oxopentanoate:[dihydrolipoyllysine-residue (2-methylpropanoyl)transferase] lipoyllysine 2-oxidoreductase (decarboxylating, acceptor-2-methylpropanoylating) (rxn06031_c0), EC 1.2.4.4, 1.2.4.3
   H+ + 4MOP + Lipoamide -> CO2 + S-(3-Methylbutanoyl)-dihydrolipoamide-E  (cytosol)
   Genes: (QQR12055_1 or QQR12272_1) and QQR12273_1

15. (S)-3-Methyl-2-oxopentanoate:[dihydrolipoyllysine-residue (2-methylpropanoyl)transferase] lipoyllysine 2-oxidoreductase (decarboxylating, acceptor-2-methylpropanoylating) (rxn06621_c0), EC 1.2.4.4, 1.2.4.3
   H+ + Lipoamide + 3MOP -> CO2 + S-(2-Methylbutanoyl)-dihydrolipoamide-E  (cytosol)
   Genes: (QQR12055_1 or QQR12272_1) and QQR12273_1

16. 2-oxoadipate dehydrogenase complex (rxn01418_c0), EC 1.8.1.4, 1.6.4.3
   H+ + NAD + CoA + 2-Oxoadipate -> CO2 + NADH + Glutaryl-CoA  (cytosol)
   Genes: QQR11797_1 or QQR12057_1 or QQR12271_1 or QQR12274_1 or QQR13059_1

17. branched chain alpha-keto acid dehydrogenase E2 subunit (din3) (rxn02271_c0), EC 2.3.1.168
   Dihydrolipoamide + 2-Methylbutyryl-CoA <-> CoA + S-(2-Methylbutanoyl)-dihydrolipoamide  (cytosol)
   Genes: QQR12056_1

18. branched chain alpha-keto acid dehydrogenase E2 subunit (din3) (rxn02867_c0), EC 2.3.1.168
   Isovaleryl-CoA + Dihydrolipoamide <-> CoA + S-(3-Methylbutanoyl)-dihydrolipoamide  (cytosol)
   Genes: QQR12056_1

19. dihydrolipoylprotein:NAD+ oxidoreductase (rxn06493_c0), EC 1.8.1.4, 1.6.4.3
   NAD + Dihydrolipolprotein <-> H+ + NADH + Lipoylprotein  (cytosol)
   Genes: QQR11797_1 or QQR12057_1 or QQR12274_1 or QQR13059_1

20. 2-Oxoglutarate dehydrogenase complex (rxn08094_c0), EC 1.8.1.4, 1.6.4.3
   NAD + 2-Oxoglutarate + CoA -> CO2 + NADH + Succinyl-CoA  (cytosol)
   Genes: QQR11797_1 or QQR12057_1 or QQR12271_1 or QQR12274_1 or QQR13059_1

21. enzyme N6-(dihydrolipoyl)lysine:NAD+ oxidoreductase (rxn15694_c0), EC 1.8.1.4, 1.6.4.3
   NAD + Dihydrolipoamide-E <-> H+ + NADH + Enzyme N6-(lipoyl)lysine  (cytosol)
   Genes: QQR11797_1 or QQR12057_1 or QQR12274_1 or QQR13059_1